Organism: Drosophila melanogaster
Category: Metabolic

Description
A triglyceride (TG, triacylglycerol, TAG, or triacylglyceride) is an ester derived from glycerol and three fatty acids. Triglycerides are the main constituents of body fat in humans and other animals, as well as vegetable fat (Wikipedia). De novo biosynthesis of triglycerides is also known as the phosphatidic acid pathway. All membrane-localized enzymes are coloured dark green in the image. First, dihydroxyacetone phosphate (or glycerone phosphate) from glycolysis is used by the cytoplasmic enzyme glycerol-3-phosphate dehydrogenase [NAD(+)] to synthesize sn-glycerol 3-phosphate. Second, the mitochondrial outer membrane enzyme glycerol-3-phosphate acyltransferase esterifies an acyl-group to the sn-1 position of sn-glycerol 3-phosphate to form 1-acyl-sn-glycerol 3-phosphate (lysophosphatidic acid or LPA). The next three steps are localized to the endoplasmic reticulum membrane. The enzyme 1-acyl-sn-glycerol-3-phosphate acyltransferase converts LPA into phosphatidic acid (1,2-diacyl-sn-glycerol 3-phosphate) by esterifying an acyl-group to the sn-2 position of the glycerol backbone. Next, phosphatidate phosphatase catalyzes the conversion of phosphatidic acid into diacylglycerol. Last, the enzyme diacylglycerol O-acyltransferase synthesizes triacylglycerol from diacylglycerol and a fatty acyl-CoA.

Proteins
Putative phosphatidate phosphatase (wun, Q9V576); BcDNA.GH07066 (mino, Q9Y137); O-acyltransferase (CG8112, Q8MYW9); 1-acyl-sn-glycerol-3-phosphate acyltransferase (Agpat1, Q9VYJ4); Glycerol-3-phosphate dehydrogenase [NAD(+)], cytoplasmic (Gpdh, Q9VML0)

Metabolites
Coenzyme A; DG(18:2(9Z,12Z)/22:0/0:0); Dihydroxyacetone phosphate; Docosanoyl-CoA; Glycerol 3-phosphate; Hydrogen Ion; LPA(18:2(9Z,12Z)/0:0); Linoleoyl-CoA; NAD; NADH; PA(18:2(9Z,12Z)/22:0); Phosphate; TG(18:2(9Z,12Z)/22:0/22:0); Water

Reactions and transport
1. NADH + Dihydroxyacetone phosphate + Hydrogen Ion => NAD + Glycerol 3-phosphate; catalyst: Glycerol-3-phosphate dehydrogenase [NAD(+)], cytoplasmic (Gpdh)
2. Linoleoyl-CoA + Glycerol 3-phosphate => Coenzyme A + LPA(18:2(9Z,12Z)/0:0); catalyst: BcDNA.GH07066 (mino)
3. Transport: LPA(18:2(9Z,12Z)/0:0) [Mitochondrial Outer Membrane] => LPA(18:2(9Z,12Z)/0:0) [Endoplasmic Reticulum Membrane]
4. LPA(18:2(9Z,12Z)/0:0) + Docosanoyl-CoA => Coenzyme A + PA(18:2(9Z,12Z)/22:0); catalyst: 1-acyl-sn-glycerol-3-phosphate acyltransferase (Agpat1)
5. Water + PA(18:2(9Z,12Z)/22:0) => DG(18:2(9Z,12Z)/22:0/0:0) + Phosphate; catalyst: Phosphatidate phosphatase (wun)
6. DG(18:2(9Z,12Z)/22:0/0:0) + Docosanoyl-CoA => Coenzyme A + TG(18:2(9Z,12Z)/22:0/22:0); catalyst: O-acyltransferase (CG8112)

Linked pathways
Glycolysis via Dihydroxyacetone phosphate

Pathway: De Novo Triacylglycerol Biosynthesis TG(18:2(9Z,12Z)/22:0/22:0) (SMP0096141, PW097164)